One subsystem of 997890.6 (emmamglass/PATHGENN), a genome-scale metabolic model of Bacteroides uniformis CL03T12C37: 18 reactions and 35 genes.
The model file names no subsystems; reactions are grouped by the subsystem or pathway that their identifiers have in BiGG, VMH, KEGG or MetaCyc, so a group may be only a fragment of its pathway.
Identifiers like clj:CLJU_c21390 are KEGG genes, often of other species, which seem to stand in for this genome's matching genes.

reaction | equation | compartment | EC | gene rule | PMID
2-Oxosuccinamate amidohydrolase | 2-Oxosuccinamate + H2O <=> NH3 + Oxaloacetate | cytosol | 3.5.1.-, 3.5.1.3 | clj:CLJU_c21390 or bun:Bun01g_21430 | -
2-oxoglutarate-glutamate aminotransferase | 2-Oxoglutarate + L-Aspartate <=> L-Glutamate + Oxaloacetate | cytosol | 2.6.1.1 | tta:Theth_1270 or bhl:Bache_2087 or bun:Bun01g_02040 | -
GOGAT | NADP + 2 L-Glutamate <=> NADPH + 2-Oxoglutarate + L-Glutamine + H+ | cytosol | 1.4.1.13 | bun:Bun01g_28880 or bun:Bun01g_17370 or bun:Bun01g_28890 | -
Glutamate Dehydrogenase 2 | H2O + NADP + L-Glutamate <=> NADPH + NH3 + 2-Oxoglutarate + H+ | cytosol | 1.4.1.3, 1.4.1.4 | bun:Bun01g_28880 or bun:Bun01g_17370 or bun:Bun01g_28890 or mbj:KQ51_01037 or bun:Bun01g_36810 or bun:Bun01g_37100 | -
2-Oxoglutaramate amidohydrolase | 2-Oxoglutaramate + H2O <=> NH3 + 2-Oxoglutarate | cytosol | 3.5.1.-, 3.5.1.111, 3.5.1.3 | clj:CLJU_c21390 or bun:Bun01g_21430 | -
GLUN | H2O + L-Glutamine => NH3 + L-Glutamate | cytosol | 3.5.1.2, 3.5.1.38, 6.3.5.4 | haxi:HAALTHF_04080n or bun:Bun01g_01670 or bun:Bun01g_28840 or bun:Bun01g_28850 or bun:Bun01g_30480 or bdo:EL88_01905 or ctc:CTC_01706 | -
Glucosamine--Fructose-6-Phosphate Aminotransferase (Isomerizing) | L-Glutamine + D-fructose-6-phosphate <=> L-Glutamate + D-Glucosamine phosphate | cytosol | 2.6.1.16 | bun:Bun01g_28870 | -
Glutamate-Ammonia Ligase | ATP + NH3 + L-Glutamate => ADP + Phosphate + L-Glutamine + H+ | cytosol | 6.3.1.2 | bun:Bun01g_29300 or bun:Bun01g_36490 or bun:Bun01g_31990 | -
AS | H2O + ATP + L-Aspartate + L-Glutamine => PPi + AMP + L-Glutamate + 2 H+ + L-Asparagine | cytosol | 6.3.5.4 | bun:Bun01g_28900 or bun:Bun01g_29640 | -
GLUDC | L-Glutamate + H+ => GABA + CO2 | cytosol | 4.1.1.15 | bun:Bun01g_30470 | -
ASNN | H2O + L-Asparagine => NH3 + L-Aspartate | cytosol | 3.5.1.1, 3.5.1.38 | bun:Bun01g_13620 or bun:Bun01g_29400 | -
L-Aspartate:ammonia ligase (AMP-forming) | NH3 + ATP + L-Aspartate => PPi + AMP + L-Asparagine + 2 H+ | cytosol | 6.3.1.1, 6.3.5.4 | bun:Bun01g_38040 | -
L-ASPARTATE-OXIDASE-RXN | H2O + O2 + L-Aspartate => Oxaloacetate + NH3 + H2O2 | cytosol | 1.4.3.16, 1.4.3.2 | bun:Bun01g_07890 | -
ARGSS | ATP + L-Aspartate + Citrulline => PPi + AMP + 2 H+ + L-Argininosuccinate | cytosol | 6.3.4.5 | bun:Bun01g_03000 or smh:DMIN_01050 | -
2-(Nomega-L-arginino)succinate arginine-lyase (fumarate-forming) | L-Argininosuccinate <=> L-Arginine + Fumarate | cytosol | 4.3.2.1 | bun:Bun01g_03080 | -
L-Aspartate 4-Carboxy-Lyase (L-Alanine-Forming) | L-Aspartate + H+ => CO2 + L-Alanine | cytosol | 4.1.1.12 | bun:Bun01g_20960 | -
L-Alanine:NAD+ oxidoreductase (deaminating) | H2O + NAD + L-Alanine <=> NADH + NH3 + Pyruvate + H+ | cytosol | 1.4.1.1 | bun:Bun01g_30450 | -
Alanine--Glyoxylate Aminotransferase | L-Alanine + Glyoxalate <=> Pyruvate + Glycine | cytosol | 2.6.1.44 | psyc:DABAL43B_1131 | -

Genes: bun:Bun01g_38040, bun:Bun01g_07890, bun:Bun01g_30450, haxi:HAALTHF_04080n, bun:Bun01g_01670, bun:Bun01g_28840, bun:Bun01g_28850, bun:Bun01g_30480, bdo:EL88_01905, ctc:CTC_01706, bun:Bun01g_28880, bun:Bun01g_17370, bun:Bun01g_28890, mbj:KQ51_01037, bun:Bun01g_36810, bun:Bun01g_37100, bun:Bun01g_28870, bun:Bun01g_03080, psyc:DABAL43B_1131, bun:Bun01g_29300, bun:Bun01g_36490, bun:Bun01g_31990, bun:Bun01g_28900, bun:Bun01g_29640, bun:Bun01g_13620, bun:Bun01g_29400, clj:CLJU_c21390, bun:Bun01g_21430, tta:Theth_1270, bhl:Bache_2087, bun:Bun01g_02040, bun:Bun01g_30470, bun:Bun01g_03000, smh:DMIN_01050, bun:Bun01g_20960

Subsystem: Alanine, aspartate and glutamate metabolism